AGORA2 Escherichia coli 2762100: Glyoxylate and dicarboxylate metabolism
Organism: Escherichia coli 2762100
21 reactions and 42 genes.

reaction | equation | compartment | EC | gene rule | PMID
2H3OGL: 2-Hydroxy-3-oxoadipate glyoxylate-lyase (carboxylating) | 2-Hydroxy-3-oxoadipate + CO2 <-> 2-Oxoglutarate + glyoxylate + H+ | cytosol | - | EC2762100_RS12500 | -
GLXCL: glyoxalate carboligase | 2 glyoxylate + H+ -> 2-Hydroxy-3-oxopropanoate + CO2 | cytosol | 4.1.1.47 | EC2762100_RS21755 or WP_001096881.1 | -
HPYRI: hydroxypyruvate isomerase | 3-hydroxypyruvate <-> 2-Hydroxy-3-oxopropanoate | cytosol | 5.3.1.22 | EC2762100_RS10060 or WP_000943544.1 or EC2762100_RS21750 | -
TRSAR: tartronate semialdehyde reductase irreversible | 2-Hydroxy-3-oxopropanoate + H+ + NADH -> D-glycerate + NAD+ | cytosol | - | (WP_024170646.1 or EC2762100_RS07700 or EC2762100_RS21745 or WP_000765839.1) or (WP_000765839.1 or WP_024170646.1 or EC2762100_RS21745 or EC2762100_RS07700) | -
GLYCK2: Glycerate Kinase | ATP + D-glycerate -> D-Glycerate 2-phosphate + ADP + H+ | cytosol | 2.7.1.165, 2.7.1.31 | WP_000789751.1 or EC2762100_RS11535 or EC2762100_RS16165 | -
TRSARry: tartronate semialdehyde reductase, NADP | 2-Hydroxy-3-oxopropanoate + H+ + NADPH <-> D-glycerate + NADP+ | cytosol | 1.1.1.60 | (WP_000765839.1 or WP_024170646.1 or EC2762100_RS07700 or EC2762100_RS21745) or (WP_000765839.1 or EC2762100_RS07700 or EC2762100_RS21745 or WP_024170646.1) | -
GLXO1: Glyoxylate Oxidase | glyoxylate + H2O + NAD+ -> 2 H+ + NADH + oxalate(2-) | cytosol | - | WP_000115937.1 or WP_000183980.1 or WP_000153502.1 | -
GLXS: Glyoxylate synthase, reversible | CoA + H+ + L-malate <-> Acetyl-CoA + glyoxylate + H2O | cytosol | 2.3.3.9 | 1116013.3.3443_45.peg or 1116013.3.4567_44.peg | -
FDH: Formate Dehydrogenase | Formate + NAD+ -> CO2 + NADH | cytosol | 1.2.1.2 | EC2762100_RS16875 or (EC2762100_RS16890 or EC2762100_RS16885) or EC2762100_RS16880 or EC2762100_RS16695 or (EC2762100_RS03815 or EC2762100_RS03820) or EC2762100_RS03830 or EC2762100_RS03825 or EC2762100_RS03810 | -
FORAHL: Formamide hydro-lyase | Formamide <-> hydrogen cyanide + H2O | cytosol | - | WP_001199390.1 | -
GCALDDr: Glycolaldehyde dehydrogenase | glycolaldehyde + H2O + NAD+ <-> glycolate + 2 H+ + NADH | cytosol | 1.2.1.21 | EC2762100_RS17165 | -
GLYCTO1: Glycolate oxidase | glycolate + O2 -> glyoxylate + Hydrogen peroxide | cytosol | 1.1.3.15 | WP_024169860.1 or (unknown gene and EC2762100_RS08395) | -
GLYCTO2: Glycolate oxidase | glycolate + Ubiquinone-8 -> glyoxylate + Ubiquinol-8 | cytosol | 1.1.3.15 | EC2762100_RS08395 and EC2762100_RS08400 and EC2762100_RS08405 | -
GLYCTO3: Glycolate oxidase | glycolate + Menaquinone 8 -> glyoxylate + Menaquinol 8 | cytosol | 1.1.3.15 | EC2762100_RS08400 and EC2762100_RS08405 and EC2762100_RS08395 | -
GLYCTO4: Glycolate oxidase | 2-Demethylmenaquinone 8 + glycolate -> 2-Demethylmenaquinol 8 + glyoxylate | cytosol | 1.1.3.15 | EC2762100_RS08395 and EC2762100_RS08405 and EC2762100_RS08400 | -
LCARS: lacaldehyde reductase (S-propane-1,2-diol forming) | H+ + (S)-lactaldehyde + NADH <-> (S)-propane-1,2-diol + NAD+ | cytosol | 1.1.1.77 | (EC2762100_RS09775 or WP_000013588.1) or (WP_000013588.1 or EC2762100_RS09775) | -
PGLYCP: Phosphoglycolate Phosphatase | 2-phosphonatoglycolate(3-) + H2O -> glycolate + phosphate | cytosol | 3.1.3.18 | EC2762100_RS06480 or WP_000032691.1 | -
TARCGLYLi: (R,R)-tartrate carboxy-lyase (D-glycerate-forming), irreversible | H+ + L-tartrate -> CO2 + D-glycerate | cytosol | - | EC2762100_RS15260 and EC2762100_RS15260 | -
TARTD: L(+)-tartrate dehydratase | L-tartrate -> H2O + Oxaloacetate | cytosol | 4.2.1.32 | EC2762100_RS07980 or EC2762100_RS07985 | -
TARTRDH: tartrate dehydrogenase | NAD+ + L-tartrate <-> H+ + NADH + Oxaloglycolate | cytosol | 1.1.1.93 | (EC2762100_RS15260 and EC2762100_RS15260) or (WP_005758289.1 or EC2762100_RS15260) | -
TARTRDH2: meso-Tartaric acid:NAD+ oxidoreductase | NAD+ + meso-Tartrate <-> H+ + NADH + Oxaloglycolate | cytosol | 1.1.1.93 | (EC2762100_RS15260 and EC2762100_RS15260) or (WP_005758289.1 or EC2762100_RS15260) | -